Nitrogen metabolism in Enterobacter cloacae subsp cloacae ENHKU01
Subsystem of AGORA2 Enterobacter cloacae subsp cloacae ENHKU01, a genome-scale metabolic model of Enterobacter cloacae subsp cloacae ENHKU01, version 2.01. It holds 3 reactions and 3 genes.

1. NADH:hydroxylamine oxidoreductase
   H2O + NAD+ + Ammonium ⇌ 2 H+ + Hydroxylamine + NADH  (cytosol)
   Genes: WP_014883191.1 or ECENHK_RS07665

2. nitric oxide dioxygenase, EC 1.14.12.17
   NADH + 2 Nitric oxide + 2 O2 → H+ + NAD+ + 2 Nitrate  (cytosol)
   Genes: 1211025.3.3310_88.peg

3. nitric oxide dioxygenase, EC 1.14.12.17
   NADPH + 2 Nitric oxide + 2 O2 → H+ + NADP+ + 2 Nitrate  (cytosol)
   Genes: 1211025.3.3310_88.peg

Genes: WP_014883191.1, ECENHK_RS07665, 1211025.3.3310_88.peg